Pantothenate and CoA biosynthesis in Alistipes finegoldii DSM 17242
Subsystem of . (ModelSEED/MicrobiomeNotebooks), a genome-scale metabolic model of Alistipes finegoldii DSM 17242. It holds 13 reactions and 7 genes.
The model file names no subsystems; reactions are grouped by the subsystem or pathway that their identifiers have in BiGG, VMH, KEGG or MetaCyc, so a group may be only a fragment of its pathway.

1. ATP:pantothenate 4'-phosphotransferase (rxn12510_c0), EC 2.7.1.33
   ATP + PAN → ADP + H+ + 4-phosphopantothenate  (cytosol)
   Genes: LHJMMB_11855

2. (R)-4'-Phosphopantothenate:L-cysteine ligase (rxn09177_c0), EC 6.3.2.5
   CTP + L-Cysteine + 4-phosphopantothenate → PPi + CMP + 2 H+ + (R)-4'-Phosphopantothenoyl-L-cysteine  (cytosol)
   Genes: LHJMMB_04655

3. N-[(R)-4'-Phosphopantothenoyl]-L-cysteine carboxy-lyase (rxn02341_c0), EC 4.1.1.36
   H+ + (R)-4'-Phosphopantothenoyl-L-cysteine → CO2 + Phosphopantetheine  (cytosol)
   Genes: LHJMMB_04655

4. ATP:pantetheine-4'-phosphate adenylyltransferase (rxn02175_c0), EC 2.7.7.3
   ATP + Phosphopantetheine → PPi + Dephospho-CoA  (cytosol)
   Genes: LHJMMB_02205

5. ATP:dephospho-CoA 3'-phosphotransferase (rxn00100_c0), EC 2.7.1.24
   ATP + Dephospho-CoA → ADP + CoA + H+  (cytosol)
   Genes: LHJMMB_14220

6. (R)-4'-Phosphopantothenate:L-cysteine ligase (rxn12512_c0), EC 6.3.2.5, 6.3.2.51
   ATP + L-Cysteine + 4-phosphopantothenate → PPi + AMP + 2 H+ + (R)-4'-Phosphopantothenoyl-L-cysteine  (cytosol)
   Genes: LHJMMB_04655

7. ATP:pantothenate 4'-phosphotransferase (rxn03047_c0), EC 2.7.1.33
   ATP + N-Pantothenoylcysteine → ADP + H+ + (R)-4'-Phosphopantothenoyl-L-cysteine  (cytosol)
   Genes: LHJMMB_11855

8. (R)-Pantoate:NADP+ 2-oxidoreductase (rxn01790_c0), EC 1.1.1.169
   NADP + Pantoate ⇌ NADPH + H+ + 2-Dehydropantoate  (cytosol)
   Genes: LHJMMB_07240

9. 5,10-Methylenetetrahydrofolate:3-methyl-2-oxobutanoate hydroxymethyltransferase (rxn00912_c0), EC 2.1.2.11
   H2O + 3-Methyl-2-oxobutanoate + 5-10-Methylenetetrahydrofolate ⇌ Tetrahydrofolate + 2-Dehydropantoate  (cytosol)
   Genes: LHJMMB_13315

10. ATP:pantothenate 4'-phosphotransferase (rxn02128_c0), EC 2.7.1.33, 2.7.1.34
   ATP + Pantetheine → ADP + H+ + Phosphopantetheine  (cytosol)
   Genes: LHJMMB_11855

11. 2,3-Dihydroxy-3-methylbutanoate:NADP+ oxidoreductase (isomerizing) (rxn02186_c0), EC 1.1.1.86
   NADPH + H+ + ALCTT ⇌ NADP + 2,3-Dihydroxy-isovalerate  (cytosol)
   Genes: LHJMMB_07240 or LHJMMB_07240

12. 2,3-Dihydroxy-3-methylbutanoate hydro-lyase (rxn00898_c0), EC 4.2.1.9
   2,3-Dihydroxy-isovalerate → H2O + 3-Methyl-2-oxobutanoate  (cytosol)
   Genes: LHJMMB_07225

13. CoA:apo-[acyl-carrier-protein] pantetheinephosphotransferase (rxn06023_c0), EC 2.7.8.-, 2.7.8.7
   CoA + apo-ACP → Adenosine 3-5-bisphosphate + ACP  (cytosol)